Pathway: Biosynthesis of secondary metabolites - Miniopterus natalensis (Natal long-fingered bat) (part 3 of 3)
KEGG pathway mna01110
Organism: Miniopterus natalensis (Natal long-fingered bat) (Eukaryotes > Animals > Mammals > Chiroptera)
Projected from a reference pathway through KEGG orthologs, so not all of it need apply to this organism.

Further reactions
* L-2-Aminoadipate 6-semialdehyde <=> N6-(L-1,3-Dicarboxypropyl)-L-lysine. N6-(L-1,3-Dicarboxypropyl)-L-lysine + NAD+ + H2O <=> L-Glutamate + L-2-Aminoadipate 6-semialdehyde + NADH + H+ (R02313, EC 1.5.1.9). Catalysed by alpha-aminoadipic semialdehyde synthase: AASS (107537367).
* N6-(L-1,3-Dicarboxypropyl)-L-lysine <=> L-Lysine. N6-(L-1,3-Dicarboxypropyl)-L-lysine + NADP+ + H2O <=> L-Lysine + 2-Oxoglutarate + NADPH + H+ (R00716, EC 1.5.1.8). Catalysed by alpha-aminoadipic semialdehyde synthase: AASS.
* L-2-Aminoadipate <=> L-2-Aminoadipate 6-semialdehyde. L-2-Aminoadipate 6-semialdehyde + NAD+ + H2O <=> L-2-Aminoadipate + NADH + H+ (R03102, EC 1.2.1.31). Catalysed by aldehyde dehydrogenase family 7 member A1: ALDH7A1.
* L-2-Aminoadipate <=> L-2-Aminoadipate 6-semialdehyde. L-2-Aminoadipate 6-semialdehyde + NADP+ + H2O <=> L-2-Aminoadipate + NADPH + H+ (R03103, EC 1.2.1.31). Catalysed by aldehyde dehydrogenase family 7 member A1: ALDH7A1.
* Cephalosporin C <=> (7R)-7-(5-Carboxy-5-oxopentanoyl)aminocephalosporinate. Cephalosporin C + H2O + Oxygen <=> (7R)-7-(5-Carboxy-5-oxopentanoyl)aminocephalosporinate + Ammonia + Hydrogen peroxide (R07400, EC 1.4.3.3). Catalysed by D-amino-acid oxidase: DAO (107533856).
* S-Adenosyl-L-methionine <=> S-Adenosylmethioninamine. S-Adenosyl-L-methionine + H+ <=> S-Adenosylmethioninamine + CO2 (R00178, EC 4.1.1.50). Catalysed by S-adenosylmethionine decarboxylase: AMD1 (107540714).
* L-Arginine <=> Urea + L-Ornithine. L-Arginine + H2O <=> L-Ornithine + Urea (R00551, EC 3.5.3.1). Catalysed by arginase: ARG1 (107530964), ARG2 (107545688).
* L-Arginine <=> L-Citrulline. 2 L-Arginine + 4 Oxygen + 3 NADPH + 3 H+ <=> 2 Nitric oxide + 2 L-Citrulline + 3 NADP+ + 4 H2O (R00557, EC 1.14.13.39). Catalysed by nitric-oxide synthase, brain: NOS1 (107528483); nitric-oxide synthase, inducible: NOS2 (107533063); nitric-oxide synthase, endothelial: NOS3 (107524933).
* L-Arginine <=> Agmatine. L-Arginine <=> Agmatine + CO2 (R00566, EC 4.1.1.19). Catalysed by arginine decarboxylase: AZIN2 (107541072).
* Propanoyl-CoA <=> (S)-Methylmalonyl-CoA. ATP + Propanoyl-CoA + HCO3- <=> ADP + Orthophosphate + (S)-Methylmalonyl-CoA (R01859, EC 6.4.1.3). Catalysed by propionyl-CoA carboxylase alpha subunit: PCCA (107530178); propionyl-CoA carboxylase beta subunit: PCCB (107546075).
* Isocitrate <=> 2-Oxoglutarate. Isocitrate + NAD+ <=> 2-Oxoglutarate + CO2 + NADH + H+ (R00709, EC 1.1.1.41). Catalysed by isocitrate dehydrogenase (NAD+): 107528542, IDH3A (107534478), IDH3G (107538813), IDH3B (107539344).
* Isocitrate <=> Oxalosuccinate. Isocitrate + NADP+ <=> Oxalosuccinate + NADPH + H+ (R01899, EC 1.1.1.42). Catalysed by isocitrate dehydrogenase: IDH1 (107524719), IDH2 (107540392).
* Oxalosuccinate <=> 2-Oxoglutarate. Oxalosuccinate <=> 2-Oxoglutarate + CO2 (R00268, EC 1.1.1.42). Catalysed by isocitrate dehydrogenase: IDH1, IDH2.
* (S)-Malate <=> Fumarate. (S)-Malate <=> Fumarate + H2O (R01082, EC 4.2.1.2). Catalysed by fumarate hydratase, class II: FH (107524230).
* D-Glucose 1-phosphate <=> alpha-D-Glucose 6-phosphate (R00959, EC 5.4.2.2). Catalysed by phosphoglucomutase: PGM1 (107533643); phosphoglucomutase / phosphopentomutase: PGM2 (107532100).
* alpha-D-Glucose 6-phosphate <=> beta-D-Glucose 6-phosphate (R02739, EC 5.3.1.9). Catalysed by glucose-6-phosphate isomerase: GPI (107543381).
* beta-D-Glucose 6-phosphate <=> D-Glucono-1,5-lactone 6-phosphate. beta-D-Glucose 6-phosphate + NADP+ <=> D-Glucono-1,5-lactone 6-phosphate + NADPH + H+ (R02736, EC 1.1.1.363, 1.1.1.49). Catalysed by glucose-6-phosphate 1-dehydrogenase: G6PD (107544145); hexose-6-phosphate dehydrogenase: H6PD (107538438).
* D-Glucono-1,5-lactone 6-phosphate <=> 6-Phospho-D-gluconate. D-Glucono-1,5-lactone 6-phosphate + H2O <=> 6-Phospho-D-gluconate (R02035, EC 3.1.1.31). Catalysed by 6-phosphogluconolactonase: PGLS (107534304); hexose-6-phosphate dehydrogenase: H6PD.
* 6-Phospho-D-gluconate <=> D-Ribulose 5-phosphate. 6-Phospho-D-gluconate + NADP+ <=> D-Ribulose 5-phosphate + CO2 + NADPH + H+ (R01528, EC 1.1.1.44). Catalysed by 6-phosphogluconate dehydrogenase: PGD (107538451).
* 6-Phospho-D-gluconate <=> D-Ribulose 5-phosphate. 6-Phospho-D-gluconate + NAD+ <=> D-Ribulose 5-phosphate + CO2 + NADH + H+ (R10221, EC 1.1.1.343). Catalysed by 6-phosphogluconate dehydrogenase: PGD.
* beta-D-Glucose 6-phosphate <=> D-Glucono-1,5-lactone 6-phosphate. beta-D-Glucose 6-phosphate + NAD+ <=> D-Glucono-1,5-lactone 6-phosphate + NADH + H+ (R10907, EC 1.1.1.363). Catalysed by glucose-6-phosphate 1-dehydrogenase: G6PD.
* alpha-D-Glucose 6-phosphate <=> beta-D-Fructose 6-phosphate (R02740, EC 5.3.1.9). Catalysed by glucose-6-phosphate isomerase: GPI.
* alpha-D-Glucose 6-phosphate <=> D-Fructose 6-phosphate (R13199, EC 5.3.1.9). Catalysed by glucose-6-phosphate isomerase: GPI.
* D-Glucose 1-phosphate <=> D-Glucose 6-phosphate (R08639, EC 5.4.2.2). Catalysed by phosphoglucomutase: PGM1.
* D-Glucose 6-phosphate <=> D-Glucose. ATP + D-Glucose <=> ADP + D-Glucose 6-phosphate (R00299, EC 2.7.1.1, 2.7.1.2). Catalysed by hexokinase: HK3 (107525054), HK1 (107526031), HKDC1 (107526078), HK2 (107529247); glucokinase: GCK (107542054).
* D-Glucono-1,5-lactone <=> D-Gluconic acid. D-Glucono-1,5-lactone + H2O <=> D-Gluconic acid (R01519, EC 3.1.1.17). Catalysed by gluconolactonase: RGN (107541441).
* D-Gluconic acid <=> 6-Phospho-D-gluconate. ATP + D-Gluconic acid <=> ADP + 6-Phospho-D-gluconate (R01737, EC 2.7.1.12). Catalysed by gluconokinase: IDNK (107544953).
* D-Glucose 6-phosphate <=> D-Glucose. D-Glucose 6-phosphate + H2O <=> D-Glucose + Orthophosphate (R00303, EC 3.1.3.9). Catalysed by glucose-6-phosphatase: G6PC2 (107523967), G6PC3 (107528898).
* D-Glucose 6-phosphate <=> D-Fructose 6-phosphate (R00771, EC 5.3.1.9). Catalysed by glucose-6-phosphate isomerase: GPI.
* D-Glucose 6-phosphate <=> 1D-myo-Inositol 3-phosphate (R07324, EC 5.5.1.4). Catalysed by myo-inositol-1-phosphate synthase: ISYNA1 (107535331).
* 1D-myo-Inositol 3-phosphate <=> myo-Inositol. 1D-myo-Inositol 3-phosphate + H2O <=> myo-Inositol + Orthophosphate (R01187, EC 3.1.3.25). Catalysed by myo-inositol-1(or 4)-monophosphatase: IMPA1 (107539573), IMPA2 (107545376).
* Starch <=> D-Glucose 1-phosphate. Starch + Orthophosphate <=> Amylose + D-Glucose 1-phosphate (R02111, EC 2.4.1.1). Catalysed by glycogen phosphorylase: PYGL (107525862), PYGB (107541883), PYGM (107542787); glycogen debranching enzyme: AGL (107530672).
* Starch <=> Maltose + Dextrin. Starch <=> Dextrin + Maltose (R02112, EC 3.2.1.1). Catalysed by alpha-amylase: AMY2B (107537180).
* Maltodextrin <=> Maltose. Maltodextrin + H2O <=> Maltose (R11262, EC 3.2.1.1). Catalysed by alpha-amylase: AMY2B.
* alpha,alpha-Trehalose <=> D-Glucose. alpha,alpha-Trehalose + H2O <=> 2 D-Glucose (R00010, EC 3.2.1.28). Catalysed by alpha,alpha-trehalase: TREH (107530773).
* Succinate <=> Succinyl-CoA. GTP + Succinate + CoA <=> GDP + Orthophosphate + Succinyl-CoA (R00432, EC 6.2.1.4). Catalysed by succinyl-CoA synthetase alpha subunit: SUCLG1 (107529239); succinyl-CoA synthetase beta subunit: SUCLG2 (107530431), SUCLA2 (107542263).
* Succinate <=> Succinyl-CoA. ITP + Succinate + CoA <=> IDP + Orthophosphate + Succinyl-CoA (R00727, EC 6.2.1.4). Catalysed by succinyl-CoA synthetase alpha subunit: SUCLG1; succinyl-CoA synthetase beta subunit: SUCLG2, SUCLA2.
* Succinate <=> Fumarate. Quinone + Succinate <=> Hydroquinone + Fumarate (R02164, EC 1.3.5.1). Catalysed by succinate dehydrogenase (ubiquinone) flavoprotein subunit: SDHA (107536555); succinate dehydrogenase (ubiquinone) iron-sulfur subunit: SDHB (107539568); succinate dehydrogenase (ubiquinone) cytochrome b560 subunit: SDHC (107535101); succinate dehydrogenase (ubiquinone) membrane anchor subunit: SDHD (107531311).
* L-Threonine <=> 2-Oxobutanoate. L-Threonine <=> 2-Oxobutanoate + Ammonia (R00996, EC 4.3.1.19). Catalysed by L-serine/L-threonine ammonia-lyase: SDSL, SDS.
* Fe-coproporphyrin III <=> Coproporphyrin III. Fe-coproporphyrin III + 2 H+ <=> Coproporphyrin III + Fe2+ (R11329, EC 4.99.1.9). Catalysed by protoporphyrin/coproporphyrin ferrochelatase: FECH.
* Aminofructose 6-phosphate <=> Iminoerythrose 4-phosphate. Aminofructose 6-phosphate + D-Ribose 5-phosphate <=> Iminoerythrose 4-phosphate + Sedoheptulose 7-phosphate (R06590, EC 2.2.1.1). Catalysed by transketolase: TKT, TKTL1, TKTL2.
* Cadaverine <=> 5-Aminopentanal. Cadaverine + H2O + Oxygen <=> 5-Aminopentanal + Ammonia + Hydrogen peroxide (R06740, EC 1.4.3.21). Catalysed by primary-amine oxidase: 107528920, AOC2.
* AMP <=> ADP. ADP + H2O <=> AMP + Orthophosphate (R00122, EC 3.6.1.5). Catalysed by apyrase: ENTPD3, ENTPD8, ENTPD1.
* AMP <=> ADP. ATP + AMP <=> 2 ADP (R00127, EC 2.7.4.3). Catalysed by adenylate kinase: AK8 (107524674), AK7 (107528073), AK4 (107533597), AK1 (107535520), AK5 (107540125), AK2 (107541051); adenylate kinase: AK6 (107537794); adenylate/nucleoside-diphosphate kinase: AK9.
* AMP <=> IMP. AMP + H2O <=> IMP + Ammonia (R00181, EC 3.5.4.6). Catalysed by AMP deaminase: AMPD3 (107532292), AMPD1 (107545266), AMPD2 (107545339).
* IMP <=> 1-(5'-Phosphoribosyl)-5-formamido-4-imidazolecarboxamide. IMP + H2O <=> 1-(5'-Phosphoribosyl)-5-formamido-4-imidazolecarboxamide (R01127, EC 3.5.4.10). Catalysed by phosphoribosylaminoimidazolecarboxamide formyltransferase / IMP cyclohydrolase: ATIC (107524736).
* IMP <=> Xanthosine 5'-phosphate. IMP + NAD+ + H2O <=> Xanthosine 5'-phosphate + NADH + H+ (R01130, EC 1.1.1.205). Catalysed by IMP dehydrogenase: IMPDH2 (107529440), IMPDH1 (107537389).
* Xanthosine 5'-phosphate <=> Xanthine. Xanthosine 5'-phosphate + Diphosphate <=> Xanthine + 5-Phospho-alpha-D-ribose 1-diphosphate (R02142, EC 2.4.2.8). Catalysed by hypoxanthine phosphoribosyltransferase: HPRT1 (107525782), 107536689.
* Xanthosine 5'-phosphate <=> Xanthosine. Xanthosine 5'-phosphate + H2O <=> Xanthosine + Orthophosphate (R02719, EC 3.1.3.5). Catalysed by 5'-nucleotidase: NT5C (107536575), NT5C2 (107542576), NT5C1A (107542613), 107546367; 5'-nucleotidase: NT5E (107532829).
* Xanthosine <=> Xanthine. Xanthosine + Orthophosphate <=> Xanthine + alpha-D-Ribose 1-phosphate (R02297, EC 2.4.2.1). Catalysed by purine-nucleoside phosphorylase: PNP (107526963).
* AMP <=> ADP. Nucleoside triphosphate + AMP <=> NDP + ADP (R00333, EC 2.7.4.10). Catalysed by nucleoside-triphosphate--adenylate kinase: AK3 (107538117).
* L-Asparagine <=> L-Aspartate. L-Asparagine + H2O <=> L-Aspartate + Ammonia (R00485, EC 3.5.1.1). Catalysed by L-asparaginase / beta-aspartyl-peptidase: 107536198, ASRGL1 (107543098).
* Sulfate <=> Adenylyl sulfate. ATP + Sulfate <=> Diphosphate + Adenylyl sulfate (R00529, EC 2.7.7.4). Catalysed by 3'-phosphoadenosine 5'-phosphosulfate synthase: PAPSS1 (107538293), PAPSS2 (107543353).
* L-Asparagine <=> L-Aspartate. ATP + L-Aspartate + L-Glutamine + H2O <=> AMP + Diphosphate + L-Asparagine + L-Glutamate (R00578, EC 6.3.5.4). Catalysed by asparagine synthase (glutamine-hydrolysing): ASNS (107541748).
* N-Acetylornithine <=> L-Ornithine. N-Acetylornithine + H2O <=> Acetate + L-Ornithine (R00669, EC 3.5.1.14). Catalysed by aminoacylase: ACY1 (107540194).
* (S)-Lactate <=> Pyruvate. (S)-Lactate + NAD+ <=> Pyruvate + NADH + H+ (R00703, EC 1.1.1.27). Catalysed by L-lactate dehydrogenase: LDHB (107525271), LDHAL6B (107527828), 107542200, LDHA (107542201).
* Ethanol <=> Acetaldehyde. Ethanol + NADP+ <=> Acetaldehyde + NADPH + H+ (R00746, EC 1.1.1.2). Catalysed by alcohol dehydrogenase (NADP+): AKR1A1 (107526721).
* Ethanol <=> Acetaldehyde. Ethanol + NAD+ <=> Acetaldehyde + NADH + H+ (R00754, EC 1.1.1.1). Catalysed by S-(hydroxymethyl)glutathione dehydrogenase / alcohol dehydrogenase: ADH5 (107535684); alcohol dehydrogenase 1/7: 107545493, ADH7 (107545495); alcohol dehydrogenase 6: ADH6 (107535676).
* 5-Phosphoribosylamine <=> 5-Phospho-alpha-D-ribose 1-diphosphate. 5-Phosphoribosylamine + Diphosphate + L-Glutamate <=> L-Glutamine + 5-Phospho-alpha-D-ribose 1-diphosphate + H2O (R01072, EC 2.4.2.14). Catalysed by amidophosphoribosyltransferase: PPAT (107532938).
* L-Leucine <=> 4-Methyl-2-oxopentanoate. L-Leucine + 2-Oxoglutarate <=> 4-Methyl-2-oxopentanoate + L-Glutamate (R01090, EC 2.6.1.42). Catalysed by branched-chain amino acid aminotransferase: BCAT1, BCAT2.
* Butanoyl-CoA <=> Crotonoyl-CoA. Butanoyl-CoA + FAD <=> FADH2 + Crotonoyl-CoA (R01175, EC 1.3.3.6, 1.3.8.1, 1.3.8.7). Catalysed by acyl-CoA oxidase: ACOX3, ACOX1; butyryl-CoA dehydrogenase: ACADS (107528464); acyl-CoA dehydrogenase: ACADM (107540115); short-chain 2-methylacyl-CoA dehydrogenase: ACADSB (107532676).
* alpha-D-Glucose <=> beta-D-Glucose (R01602, EC 5.1.3.3). Catalysed by aldose 1-epimerase: GALM (107541814).
* beta-D-Glucose <=> beta-D-Glucose 6-phosphate. ATP + beta-D-Glucose <=> ADP + beta-D-Glucose 6-phosphate (R01600, EC 2.7.1.1, 2.7.1.2). Catalysed by hexokinase: HK3, HK1, HKDC1, HK2; glucokinase: GCK.
* beta-D-Glucose <=> beta-D-Glucose 6-phosphate. beta-D-Glucose + ADP <=> beta-D-Glucose 6-phosphate + AMP (R09086, EC 2.7.1.147). Catalysed by ADP-dependent glucokinase: ADPGK (107528420).
* alpha-D-Glucose <=> alpha-D-Glucose 6-phosphate. ATP + alpha-D-Glucose <=> ADP + alpha-D-Glucose 6-phosphate (R01786, EC 2.7.1.1, 2.7.1.2). Catalysed by hexokinase: HK3, HK1, HKDC1, HK2; glucokinase: GCK.
* (S)-3-Hydroxybutanoyl-CoA <=> Acetoacetyl-CoA. (S)-3-Hydroxybutanoyl-CoA + NAD+ <=> Acetoacetyl-CoA + NADH + H+ (R01975, EC 1.1.1.35). Catalysed by 3-hydroxyacyl-CoA dehydrogenase: HADH (107538297); enoyl-CoA hydratase / 3-hydroxyacyl-CoA dehydrogenase / 3,2-trans-enoyl-CoA isomerase: EHHADH (107527318).
* 2-Hexaprenyl-3-methyl-5-hydroxy-6-methoxy-1,4-benzoquinone <=> Ubiquinone-6. 2-Hexaprenyl-3-methyl-5-hydroxy-6-methoxy-1,4-benzoquinone + S-Adenosyl-L-methionine <=> Ubiquinone-6 + S-Adenosyl-L-homocysteine (R02175, EC 2.1.1.64). Catalysed by polyprenyldihydroxybenzoate methyltransferase / 3-demethylubiquinol 3-O-methyltransferase: COQ3.
* Bilirubin <=> Bilirubin beta-diglucuronide. 2 UDP-glucuronate + Bilirubin <=> 2 UDP + Bilirubin beta-diglucuronide (R02389, EC 2.4.1.17). Catalysed by glucuronosyltransferase: 107526767, 107530731, 107530733, 107541922, UGT2A2 (107541929), 107541931, 107545721, 107545856.
* Bilirubin beta-diglucuronide <=> D-Urobilinogen. Bilirubin beta-diglucuronide + 2 H2O + 3 Reduced acceptor <=> D-Urobilinogen + 2 D-Glucuronate + 3 Acceptor (R04979, EC 3.2.1.31). Catalysed by beta-glucuronidase: GUSB (107524379).
* Bilirubin <=> Biliverdin. Bilirubin + NAD+ <=> Biliverdin + NADH + H+ (R02391, EC 1.3.1.24). Catalysed by biliverdin reductase: BLVRA (107536706); biliverdin reductase / flavin reductase: BLVRB (107534172).
* Bilirubin <=> Biliverdin. Bilirubin + NADP+ <=> Biliverdin + NADPH + H+ (R02393, EC 1.3.1.24). Catalysed by biliverdin reductase: BLVRA; biliverdin reductase / flavin reductase: BLVRB.
* Prunasin <=> Mandelonitrile. Prunasin + H2O <=> Mandelonitrile + D-Glucose (R02558, EC 3.2.1.21). Catalysed by beta-glucosidase: 107541224.
* Long-chain acyl-CoA <=> Long-chain fatty acid. Long-chain acyl-CoA + H2O <=> Long-chain fatty acid + CoA (R09450, EC 3.1.2.2). Catalysed by acyl-coenzyme A thioesterase 1/2/4: ACOT4 (107533453), 107533473, 107533476; acyl-coenzyme A thioesterase THEM4: THEM4 (107540780); acyl-coenzyme A thioesterase 7: ACOT7 (107538453); acyl-coenzyme A thioesterase THEM5: THEM5 (107540779).
* Long-chain acyl-CoA <=> Long-chain alcohol. Long-chain acyl-CoA + 2 NADPH + 2 H+ <=> Long-chain alcohol + 2 NADP+ + CoA (R10104, EC 1.2.1.84). Catalysed by alcohol-forming fatty acyl-CoA reductase: FAR2 (107526593), FAR1 (107546718).
* Prunasin <=> Amygdalin. Prunasin + D-Glucose <=> Amygdalin + H2O (R02985, EC 3.2.1.21). Catalysed by beta-glucosidase: 107541224.
* (S)-3-Hydroxybutanoyl-CoA <=> Crotonoyl-CoA. (S)-3-Hydroxybutanoyl-CoA <=> Crotonoyl-CoA + H2O (R03026, EC 4.2.1.17). Catalysed by enoyl-CoA hydratase: ECHS1 (107532104); enoyl-CoA hydratase / 3-hydroxyacyl-CoA dehydrogenase / 3,2-trans-enoyl-CoA isomerase: EHHADH; enoyl-CoA hydratase / long-chain 3-hydroxyacyl-CoA dehydrogenase: HADHA (107534200).
* (S)-2-Methylbutanoyl-CoA <=> 2-Methylbut-2-enoyl-CoA. (S)-2-Methylbutanoyl-CoA + Acceptor <=> 2-Methylbut-2-enoyl-CoA + Reduced acceptor (R03172, EC 1.3.8.1, 1.3.8.5, 1.3.8.7). Catalysed by butyryl-CoA dehydrogenase: ACADS; acyl-CoA dehydrogenase: ACADM; short-chain 2-methylacyl-CoA dehydrogenase: ACADSB.
* Links (S)-2-Methylbutanoyl-CoA and CoA. (S)-2-Methylbutanoyl-CoA + Enzyme N6-(dihydrolipoyl)lysine <=> CoA + [Dihydrolipoyllysine-residue (2-methylpropanoyl)transferase] S-(2-methylbutanoyl)dihydrolipoyllysine (R03174, EC 2.3.1.168). Catalysed by 2-oxoisovalerate dehydrogenase E2 component (dihydrolipoyl transacylase): DBT (107530677).
* Lathosterol <=> 5alpha-Cholest-8-en-3beta-ol (R03353, EC 5.3.3.5). Catalysed by cholestenol Delta-isomerase: EBP.
* Calcidiol <=> Vitamin D3. Calcidiol + [Oxidized NADPH---hemoprotein reductase] + H2O <=> Vitamin D3 + [Reduced NADPH---hemoprotein reductase] + Oxygen (R03611, EC 1.14.14.24). Catalysed by vitamin D 25-hydroxylase: CYP2R1 (107523752).
* 5-Phosphoribosylamine <=> 5'-Phosphoribosylglycinamide. ATP + 5-Phosphoribosylamine + Glycine <=> ADP + Orthophosphate + 5'-Phosphoribosylglycinamide (R04144, EC 6.3.4.13). Catalysed by phosphoribosylamine--glycine ligase / phosphoribosylglycinamide formyltransferase / phosphoribosylformylglycinamidine cyclo-ligase: GART (107537466).
* 5'-Phosphoribosylglycinamide <=> 5'-Phosphoribosyl-N-formylglycinamide. 10-Formyltetrahydrofolate + 5'-Phosphoribosylglycinamide <=> Tetrahydrofolate + 5'-Phosphoribosyl-N-formylglycinamide (R04325, EC 2.1.2.2). Catalysed by phosphoribosylamine--glycine ligase / phosphoribosylglycinamide formyltransferase / phosphoribosylformylglycinamidine cyclo-ligase: GART.
* 5'-Phosphoribosyl-N-formylglycinamide <=> 2-(Formamido)-N1-(5'-phosphoribosyl)acetamidine. ATP + 5'-Phosphoribosyl-N-formylglycinamide + L-Glutamine + H2O <=> ADP + Orthophosphate + 2-(Formamido)-N1-(5'-phosphoribosyl)acetamidine + L-Glutamate (R04463, EC 6.3.5.3). Catalysed by phosphoribosylformylglycinamidine synthase: PFAS (107544579).
* 2-(Formamido)-N1-(5'-phosphoribosyl)acetamidine <=> Aminoimidazole ribotide. ATP + 2-(Formamido)-N1-(5'-phosphoribosyl)acetamidine <=> ADP + Orthophosphate + Aminoimidazole ribotide (R04208, EC 6.3.3.1). Catalysed by phosphoribosylamine--glycine ligase / phosphoribosylglycinamide formyltransferase / phosphoribosylformylglycinamidine cyclo-ligase: GART.
* 1-(5-Phospho-D-ribosyl)-5-amino-4-imidazolecarboxylate <=> Aminoimidazole ribotide. 1-(5-Phospho-D-ribosyl)-5-amino-4-imidazolecarboxylate <=> Aminoimidazole ribotide + CO2 (R04209, EC 4.1.1.21). Catalysed by phosphoribosylaminoimidazole carboxylase / phosphoribosylaminoimidazole-succinocarboxamide synthase: PAICS (107532951).
* 1-(5-Phospho-D-ribosyl)-5-amino-4-imidazolecarboxylate <=> 1-(5'-Phosphoribosyl)-5-amino-4-(N-succinocarboxamide)-imidazole. ATP + 1-(5-Phospho-D-ribosyl)-5-amino-4-imidazolecarboxylate + L-Aspartate <=> ADP + Orthophosphate + 1-(5'-Phosphoribosyl)-5-amino-4-(N-succinocarboxamide)-imidazole (R04591, EC 6.3.2.6). Catalysed by phosphoribosylaminoimidazole carboxylase / phosphoribosylaminoimidazole-succinocarboxamide synthase: PAICS.
* 1-(5'-Phosphoribosyl)-5-amino-4-(N-succinocarboxamide)-imidazole <=> 1-(5'-Phosphoribosyl)-5-amino-4-imidazolecarboxamide. 1-(5'-Phosphoribosyl)-5-amino-4-(N-succinocarboxamide)-imidazole <=> Fumarate + 1-(5'-Phosphoribosyl)-5-amino-4-imidazolecarboxamide (R04559, EC 4.3.2.2). Catalysed by adenylosuccinate lyase: ADSL (107531267).
* 1-(5'-Phosphoribosyl)-5-amino-4-imidazolecarboxamide <=> 1-(5'-Phosphoribosyl)-5-formamido-4-imidazolecarboxamide. 10-Formyltetrahydrofolate + 1-(5'-Phosphoribosyl)-5-amino-4-imidazolecarboxamide <=> Tetrahydrofolate + 1-(5'-Phosphoribosyl)-5-formamido-4-imidazolecarboxamide (R04560, EC 2.1.2.3). Catalysed by phosphoribosylaminoimidazolecarboxamide formyltransferase / IMP cyclohydrolase: ATIC.
* (2S,3S)-3-Hydroxy-2-methylbutanoyl-CoA <=> 2-Methylacetoacetyl-CoA. (2S,3S)-3-Hydroxy-2-methylbutanoyl-CoA + NAD+ <=> 2-Methylacetoacetyl-CoA + NADH + H+ (R04203, EC 1.1.1.178, 1.1.1.35). Catalysed by 3-hydroxyacyl-CoA dehydrogenase: HADH; enoyl-CoA hydratase / 3-hydroxyacyl-CoA dehydrogenase / 3,2-trans-enoyl-CoA isomerase: EHHADH; 3-hydroxyacyl-CoA dehydrogenase / 3-hydroxy-2-methylbutyryl-CoA dehydrogenase: HSD17B10 (107542354).
* (2S,3S)-3-Hydroxy-2-methylbutanoyl-CoA <=> 2-Methylbut-2-enoyl-CoA. (2S,3S)-3-Hydroxy-2-methylbutanoyl-CoA <=> 2-Methylbut-2-enoyl-CoA + H2O (R04204, EC 4.2.1.17). Catalysed by enoyl-CoA hydratase: ECHS1; enoyl-CoA hydratase / 3-hydroxyacyl-CoA dehydrogenase / 3,2-trans-enoyl-CoA isomerase: EHHADH; enoyl-CoA hydratase / long-chain 3-hydroxyacyl-CoA dehydrogenase: HADHA.
* Lathosterol <=> 7-Dehydrocholesterol. Lathosterol + 2 Ferrocytochrome b5 + Oxygen + 2 H+ <=> 7-Dehydrocholesterol + 2 Ferricytochrome b5 + 2 H2O (R07215, EC 1.14.19.20). Catalysed by Delta7-sterol 5-desaturase: SC5D.
* 1,7-Dimethylxanthine <=> Caffeine. Caffeine + NADPH + Oxygen + H+ <=> 1,7-Dimethylxanthine + NADP+ + Formaldehyde + H2O (R07939, EC 1.14.14.1). Catalysed by cytochrome P450 family 1 subfamily A2: 107535217.
* 1,7-Dimethylxanthine <=> 5-Acetylamino-6-formylamino-3-methyluracil (R07940, EC 2.3.1.5). Catalysed by arylamine N-acetyltransferase: 107523940.
* 1,7-Dimethylxanthine <=> 1,7-Dimethyluric acid. 1,7-Dimethylxanthine + Oxygen + H2O <=> 1,7-Dimethyluric acid + Hydrogen peroxide (R07977, EC 1.17.3.2). Catalysed by xanthine dehydrogenase/oxidase: XDH (107541765).
* alpha-D-Glucose <=> alpha-D-Glucose 6-phosphate. alpha-D-Glucose + ADP <=> alpha-D-Glucose 6-phosphate + AMP (R09085, EC 2.7.1.147). Catalysed by ADP-dependent glucokinase: ADPGK.
* Very-long-chain (3R)-3-hydroxyacyl-CoA <=> Very-long-chain 3-oxoacyl-CoA. Very-long-chain (3R)-3-hydroxyacyl-CoA + NADP+ <=> Very-long-chain 3-oxoacyl-CoA + NADPH + H+ (R10826, EC 1.1.1.330). Catalysed by 17beta-estradiol 17-dehydrogenase / very-long-chain 3-oxoacyl-CoA reductase: HSD17B12 (107525487), 107536738.
* Very-long-chain (3R)-3-hydroxyacyl-CoA <=> Very-long-chain trans-2,3-dehydroacyl-CoA. Very-long-chain (3R)-3-hydroxyacyl-CoA <=> Very-long-chain trans-2,3-dehydroacyl-CoA + H2O (R10827, EC 4.2.1.134). Catalysed by very-long-chain (3R)-3-hydroxyacyl-CoA dehydratase: HACD2 (107527243), HACD4 (107531444), HACD3 (107533796), HACD1 (107540621).
* Very-long-chain trans-2,3-dehydroacyl-CoA <=> Very-long-chain acyl-CoA. Very-long-chain acyl-CoA + NADP+ <=> Very-long-chain trans-2,3-dehydroacyl-CoA + NADPH + H+ (R10828, EC 1.3.1.93). Catalysed by very-long-chain enoyl-CoA reductase: TECR (107542369).
* UDP-glucose <=> D-Glucose 1-phosphate. UDP-glucose + H2O <=> UMP + D-Glucose 1-phosphate (R00287, EC 3.6.1.9). Catalysed by ectonucleotide pyrophosphatase/phosphodiesterase family member 1/3: ENPP1 (107530933), ENPP3 (107530963).
* UDP-glucose <=> D-Glucose 1-phosphate. UTP + D-Glucose 1-phosphate <=> Diphosphate + UDP-glucose (R00289, EC 2.7.7.9). Catalysed by UTP--glucose-1-phosphate uridylyltransferase: UGP2 (107545967).
* UDP-glucose <=> Amylose. UDP-glucose + Amylose <=> UDP + Amylose (R00292, EC 2.4.1.11). Catalysed by glycogen synthase: GYS2 (107525344), GYS1 (107531899); glycogenin: GYG2 (107542468), GYG1 (107543814).
* D-Fructose <=> D-Fructose 6-phosphate. ATP + D-Fructose <=> ADP + D-Fructose 6-phosphate (R00760, EC 2.7.1.1). Catalysed by hexokinase: HK3, HK1, HKDC1, HK2.
* Sucrose <=> D-Fructose. Sucrose + H2O <=> D-Fructose + D-Glucose (R00801, EC 3.2.1.10, 3.2.1.20, 3.2.1.48). Catalysed by sucrase-isomaltase: SI (107539283); maltase-glucoamylase: MGAM2 (107531078), MGAM (107531085); lysosomal alpha-glucosidase: GAA (107532060); neutral alpha-glucosidase C: GANC (107536557).
* (S)-3-Methyl-2-oxopentanoic acid + Enzyme N6-(lipoyl)lysine <=> [Dihydrolipoyllysine-residue (2-methylpropanoyl)transferase] S-(2-methylbutanoyl)dihydrolipoyllysine + CO2 (R04225, EC 1.2.4.4). Catalysed by 2-oxoisovalerate dehydrogenase E1 component subunit alpha: BCKDHA (107534219); 2-oxoisovalerate dehydrogenase E1 component subunit beta: BCKDHB (107532843).
* Episterol + 2 Ferrocytochrome b5 + Oxygen + 2 H+ <=> 5,7,24(28)-Ergostatrienol + 2 Ferricytochrome b5 + 2 H2O (R07505). Catalysed by Delta7-sterol 5-desaturase: SC5D.
* Enzyme N6-(dihydrolipoyl)lysine + NAD+ <=> Enzyme N6-(lipoyl)lysine + NADH + H+ (R07618, EC 1.8.1.4). Catalysed by dihydrolipoyl dehydrogenase: DLD.

Other genes on the map
* PDHX (107531979): dihydrolipoamide dehydrogenase-binding protein of pyruvate dehydrogenase complex [K13997]
* BPNT2 (107533117): inositol monophosphatase 3 [K15759; EC 3.1.3.7]

Modules complete in this genome
* C10-C20 isoprenoid biosynthesis, non-plant eukaryotes (M00367)
* C5 isoprenoid biosynthesis, mevalonate pathway (M00095)
* Heme biosynthesis, animals and fungi, glycine => heme (M00868)
